SRR9275195.asm1 (Gibbons-Lab/2021_microbiome_course_data): Transport, Inner Membrane (part 2 of 2)
Organism: an organism or community that the file does not name
206 reactions and 94 genes.
The model file names no subsystems; reactions are grouped by the subsystem or pathway that their identifiers have in BiGG, VMH, KEGG or MetaCyc, so a group may be only a fragment of its pathway.

- H+ [periplasm] + S-Methyl-L-methionine [periplasm] => H+ [cytosol] + S-Methyl-L-methionine [cytosol]. S-methylmethionine permease (periplasm), encoded by k141_9_37.
- Potassium [cytosol] + Ammonium [periplasm] => Potassium [periplasm] + Ammonium [cytosol]. Ammonium transport out via K+ antiport (periplasm), encoded by k141_31_11.
- ATP [cytosol] + H2O [cytosol] + Nitrate [periplasm] => ADP [cytosol] + H+ [cytosol] + Nitrate [cytosol] + Phosphate [cytosol]. Nitrate transport via ABC system (periplasm) (EC 3.6.3.26), encoded by k141_34_13 or (k141_34_13 and k141_43_60).
- ATP [cytosol] + H2O [cytosol] + Ornithine [periplasm] => ADP [cytosol] + H+ [cytosol] + Ornithine [cytosol] + Phosphate [cytosol]. Ornithine transport via ABC system (periplasm) (EC 3.6.3.21), encoded by k141_45_161 or (k141_35_4 and k141_45_161) or (k141_35_4 and k141_35_5 and k141_45_161) or (k141_11_41 and k141_11_44 and k141_20_104 and k141_35_4).
- ATP [cytosol] + H2O [cytosol] + 1,2-didodecanoyl-sn-glycerol 3-phosphate [cytosol] => ADP [cytosol] + H+ [cytosol] + 1,2-didodecanoyl-sn-glycerol 3-phosphate [periplasm] + Phosphate [cytosol]. Phosphatidate transport via ABC system (n-C12:0, periplasm), encoded by k141_42_42.
- ATP [cytosol] + H2O [cytosol] + 1,2-ditetradecanoyl-sn-glycerol 3-phosphate [cytosol] => ADP [cytosol] + H+ [cytosol] + 1,2-ditetradecanoyl-sn-glycerol 3-phosphate [periplasm] + Phosphate [cytosol]. Phosphatidate transport via ABC system (n-C14:0, periplasm), encoded by k141_42_42.
- ATP [cytosol] + H2O [cytosol] + 1,2-ditetradec-7-enoyl-sn-glycerol 3-phosphate [cytosol] => ADP [cytosol] + H+ [cytosol] + 1,2-ditetradec-7-enoyl-sn-glycerol 3-phosphate [periplasm] + Phosphate [cytosol]. Phosphatidate transport via ABC system (n-C14:1, periplasm), encoded by k141_42_42.
- ATP [cytosol] + H2O [cytosol] + 1,2-dihexadecanoyl-sn-glycerol 3-phosphate [cytosol] => ADP [cytosol] + H+ [cytosol] + 1,2-dihexadecanoyl-sn-glycerol 3-phosphate [periplasm] + Phosphate [cytosol]. Phosphatidate transport via ABC system (n-C16:0, periplasm), encoded by k141_42_42.
- ATP [cytosol] + H2O [cytosol] + 1,2-dihexadec-9-enoyl-sn-glycerol 3-phosphate [cytosol] => ADP [cytosol] + H+ [cytosol] + 1,2-dihexadec-9-enoyl-sn-glycerol 3-phosphate [periplasm] + Phosphate [cytosol]. Phosphatidate transport via ABC system (n-C16:1, periplasm), encoded by k141_42_42.
- ATP [cytosol] + H2O [cytosol] + 1,2-dioctadecanoyl-sn-glycerol 3-phosphate [cytosol] => ADP [cytosol] + H+ [cytosol] + 1,2-dioctadecanoyl-sn-glycerol 3-phosphate [periplasm] + Phosphate [cytosol]. Phosphatidate transport via ABC system (n-C18:0, periplasm), encoded by k141_42_42.
- ATP [cytosol] + H2O [cytosol] + 1,2-dioctadec-11-enoyl-sn-glycerol 3-phosphate [cytosol] => ADP [cytosol] + H+ [cytosol] + 1,2-dioctadec-11-enoyl-sn-glycerol 3-phosphate [periplasm] + Phosphate [cytosol]. Phosphatidate transport via ABC system (n-C18:1, periplasm), encoded by k141_42_42.
- ATP [cytosol] + H2O [cytosol] + Phosphatidylethanolamine (didodecanoyl, n-C12:0) [cytosol] => ADP [cytosol] + H+ [cytosol] + Phosphatidylethanolamine (didodecanoyl, n-C12:0) [periplasm] + Phosphate [cytosol]. Phosphatidylethanolamine transport via ABC system (n-C12:0, periplasm), encoded by k141_42_42.
- ATP [cytosol] + H2O [cytosol] + Phosphatidylethanolamine (ditetradecanoyl, n-C14:0) [cytosol] => ADP [cytosol] + H+ [cytosol] + Phosphatidylethanolamine (ditetradecanoyl, n-C14:0) [periplasm] + Phosphate [cytosol]. Phosphatidylethanolamine transport via ABC system (n-C14:0, periplasm), encoded by k141_42_42.
- ATP [cytosol] + H2O [cytosol] + Phosphatidylethanolamine (ditetradec-7-enoyl, n-C14:1) [cytosol] => ADP [cytosol] + H+ [cytosol] + Phosphatidylethanolamine (ditetradec-7-enoyl, n-C14:1) [periplasm] + Phosphate [cytosol]. Phosphatidylethanolamine transport via ABC system (n-C14:1, periplasm), encoded by k141_42_42.
- ATP [cytosol] + H2O [cytosol] + Phosphatidylethanolamine (dihexadecanoyl, n-C16:0) [cytosol] => ADP [cytosol] + H+ [cytosol] + Phosphatidylethanolamine (dihexadecanoyl, n-C16:0) [periplasm] + Phosphate [cytosol]. Phosphatidylethanolamine transport via ABC system (n-C16:0, periplasm), encoded by k141_42_42.
- ATP [cytosol] + H2O [cytosol] + Phosphatidylethanolamine (dihexadec-9enoyl, n-C16:1) [cytosol] => ADP [cytosol] + H+ [cytosol] + Phosphatidylethanolamine (dihexadec-9enoyl, n-C16:1) [periplasm] + Phosphate [cytosol]. Phosphatidylethanolamine transport via ABC system (n-C16:1, periplasm), encoded by k141_42_42.
- ATP [cytosol] + H2O [cytosol] + Phosphatidylethanolamine (dioctadecanoyl, n-C18:0) [cytosol] => ADP [cytosol] + H+ [cytosol] + Phosphatidylethanolamine (dioctadecanoyl, n-C18:0) [periplasm] + Phosphate [cytosol]. Phosphatidylethanolamine transport via ABC system (n-C18:0, periplasm), encoded by k141_42_42.
- ATP [cytosol] + H2O [cytosol] + Phosphatidylethanolamine (dioctadec-11-enoyl, n-C18:1) [cytosol] => ADP [cytosol] + H+ [cytosol] + Phosphatidylethanolamine (dioctadec-11-enoyl, n-C18:1) [periplasm] + Phosphate [cytosol]. Phosphatidylethanolamine transport via ABC system (n-C18:1, periplasm), encoded by k141_42_42.
- ATP [cytosol] + H2O [cytosol] + Phosphatidylglycerol (didodecanoyl, n-C12:0) [cytosol] => ADP [cytosol] + H+ [cytosol] + Phosphatidylglycerol (didodecanoyl, n-C12:0) [periplasm] + Phosphate [cytosol]. Phosphatidylglycerol transport via ABC system (n-C12:0, periplasm), encoded by k141_42_42.
- ATP [cytosol] + H2O [cytosol] + Phosphatidylglycerol (ditetradecanoyl, n-C14:0) [cytosol] => ADP [cytosol] + H+ [cytosol] + Phosphatidylglycerol (ditetradecanoyl, n-C14:0) [periplasm] + Phosphate [cytosol]. Phosphatidylglycerol transport via ABC system (n-C14:0, periplasm), encoded by k141_42_42.
- ATP [cytosol] + H2O [cytosol] + Phosphatidylglycerol (ditetradec-7-enoyl, n-C14:1) [cytosol] => ADP [cytosol] + H+ [cytosol] + Phosphatidylglycerol (ditetradec-7-enoyl, n-C14:1) [periplasm] + Phosphate [cytosol]. Phosphatidylglycerol transport via ABC system (n-C14:1, periplasm), encoded by k141_42_42.
- ATP [cytosol] + H2O [cytosol] + Phosphatidylglycerol (dihexadecanoyl, n-C16:0) [cytosol] => ADP [cytosol] + H+ [cytosol] + Phosphatidylglycerol (dihexadecanoyl, n-C16:0) [periplasm] + Phosphate [cytosol]. Phosphatidylglycerol transport via ABC system (n-C16:0, periplasm), encoded by k141_42_42.
- ATP [cytosol] + H2O [cytosol] + Phosphatidylglycerol (dihexadec-9-enoyl, n-C16:1) [cytosol] => ADP [cytosol] + H+ [cytosol] + Phosphatidylglycerol (dihexadec-9-enoyl, n-C16:1) [periplasm] + Phosphate [cytosol]. Phosphatidylglycerol transport via ABC system (n-C16:1, periplasm), encoded by k141_42_42.
- ATP [cytosol] + H2O [cytosol] + Phosphatidylglycerol (dioctadecanoyl, n-C18:0) [cytosol] => ADP [cytosol] + H+ [cytosol] + Phosphatidylglycerol (dioctadecanoyl, n-C18:0) [periplasm] + Phosphate [cytosol]. Phosphatidylglycerol transport via ABC system (n-C18:0, periplasm), encoded by k141_42_42.
- ATP [cytosol] + H2O [cytosol] + Phosphatidylglycerol (dioctadec-11-enoyl, n-C18:1) [cytosol] => ADP [cytosol] + H+ [cytosol] + Phosphatidylglycerol (dioctadec-11-enoyl, n-C18:1) [periplasm] + Phosphate [cytosol]. Phosphatidylglycerol transport via ABC system (n-C18:1, periplasm), encoded by k141_42_42.
- ATP [cytosol] + H2O [cytosol] + Phosphatidylglycerophosphate (didodecanoyl, n-C12:0) [cytosol] => ADP [cytosol] + H+ [cytosol] + Phosphatidylglycerophosphate (didodecanoyl, n-C12:0) [periplasm] + Phosphate [cytosol]. Phosphatidylglycerophosphate transport via ABC system (n-C12:0, periplasm), encoded by k141_42_42.
- ATP [cytosol] + H2O [cytosol] + Phosphatidylglycerophosphate (ditetradecanoyl, n-C14:0) [cytosol] => ADP [cytosol] + H+ [cytosol] + Phosphatidylglycerophosphate (ditetradecanoyl, n-C14:0) [periplasm] + Phosphate [cytosol]. Phosphatidylglycerophosphate transport via ABC system (n-C14:0, periplasm), encoded by k141_42_42.
- ATP [cytosol] + H2O [cytosol] + Phosphatidylglycerophosphate (ditetradec-7-enoyl, n-C14:1) [cytosol] => ADP [cytosol] + H+ [cytosol] + Phosphatidylglycerophosphate (ditetradec-7-enoyl, n-C14:1) [periplasm] + Phosphate [cytosol]. Phosphatidylglycerophosphate transport via ABC system (n-C14:1, periplasm), encoded by k141_42_42.
- ATP [cytosol] + H2O [cytosol] + Phosphatidylglycerophosphate (dihexadecanoyl, n-C16:0) [cytosol] => ADP [cytosol] + H+ [cytosol] + Phosphatidylglycerophosphate (dihexadecanoyl, n-C16:0) [periplasm] + Phosphate [cytosol]. Phosphatidylglycerophosphate transport via ABC system (n-C16:0, periplasm), encoded by k141_42_42.
- ATP [cytosol] + H2O [cytosol] + Phosphatidylglycerophosphate (dihexadec-9-enoyl, n-C16:1) [cytosol] => ADP [cytosol] + H+ [cytosol] + Phosphatidylglycerophosphate (dihexadec-9-enoyl, n-C16:1) [periplasm] + Phosphate [cytosol]. Phosphatidylglycerophosphate transport via ABC system (n-C16:1, periplasm), encoded by k141_42_42.
- ATP [cytosol] + H2O [cytosol] + Phosphatidylglycerophosphate (dioctadecanoyl, n-C18:0) [cytosol] => ADP [cytosol] + H+ [cytosol] + Phosphatidylglycerophosphate (dioctadecanoyl, n-C18:0) [periplasm] + Phosphate [cytosol]. Phosphatidylglycerophosphate transport via ABC system (n-C18:0, periplasm), encoded by k141_42_42.
- ATP [cytosol] + H2O [cytosol] + Phosphatidylglycerophosphate (dioctadec-11-enoyl, n-C18:1) [cytosol] => ADP [cytosol] + H+ [cytosol] + Phosphatidylglycerophosphate (dioctadec-11-enoyl, n-C18:1) [periplasm] + Phosphate [cytosol]. Phosphatidylglycerophosphate transport via ABC system (n-C18:1, periplasm), encoded by k141_42_42.
- H+ [periplasm] + L-Phenylalanine [periplasm] => H+ [cytosol] + L-Phenylalanine [cytosol]. L-phenylalanine reversible transport via proton symport (periplasm), encoded by k141_42_18.
- Sodium [periplasm] + Propionate (n-C3:0) [periplasm] => Sodium [cytosol] + Propionate (n-C3:0) [cytosol]. Na+/Propionate symporter (periplasm), encoded by k141_21_80.
- ATP [cytosol] + H2O [cytosol] + L-Proline [periplasm] => ADP [cytosol] + H+ [cytosol] + Phosphate [cytosol] + L-Proline [cytosol]. L-proline transport via ABC system (periplasm), encoded by k141_42_10 or k141_45_177 or (k141_11_42 and k141_20_101 and k141_20_103) or (k141_21_134 and k141_21_135 and k141_21_136 and k141_21_137 and k141_21_139).
- H+ [periplasm] + L-Proline [periplasm] => H+ [cytosol] + L-Proline [cytosol]. L-proline reversible transport via proton symport (periplasm), encoded by k141_20_94 or k141_42_18.
- Sodium [periplasm] + L-Proline [periplasm] => Sodium [cytosol] + L-Proline [cytosol]. Na+/Proline-L symporter (periplasm), encoded by k141_21_80.
- ATP [cytosol] + H2O [cytosol] + Putrescine [periplasm] => ADP [cytosol] + H+ [cytosol] + Phosphate [cytosol] + Putrescine [cytosol]. Putrescine transport via ABC system (periplasm) (EC 3.6.3.31), encoded by k141_21_6 or k141_35_11 or k141_3_72 or k141_43_13 or k141_45_39 or (k141_35_11 and k141_42_52) or (k141_3_120 and k141_45_39).
- H+ [periplasm] + Putrescine [periplasm] => H+ [cytosol] + Putrescine [cytosol]. Putrescine transport in via proton symport, encoded by k141_45_193.
- Quinate [periplasm] <=> Quinate [cytosol]. Quinate transport (periplasm), no gene assigned.
- H+ [periplasm] + Quinate [periplasm] => H+ [cytosol] + Quinate [cytosol]. Quinateproton symport transport, encoded by k141_21_143.
- 3 hydroxy 5Z 8Z tetradecedienic acid [periplasm] <=> 3 hydroxy 5Z 8Z tetradecedienic acid [cytosol]. R 3 Hydroxy acid transport diffusion C142   periplasm, no gene assigned.
- ATP [cytosol] + H2O [cytosol] + D-Ribose [periplasm] => ADP [cytosol] + H+ [cytosol] + Phosphate [cytosol] + D-Ribose [cytosol]. D-ribose transport via ABC system (periplasm) (EC 3.6.3.17), encoded by k141_4_18 or (k141_20_116 and k141_4_18) or (k141_20_113 and k141_20_114 and k141_20_115) or (k141_20_113 and k141_20_115 and k141_20_116) or (k141_20_113 and k141_20_115 and k141_4_18) or (k141_20_115 and k141_34_95 and k141_43_109) or (k141_20_113 and k141_20_114 and k141_20_115 and k141_20_116).
- ATP [cytosol] + H2O [cytosol] + Salmochelin-S4 [cytosol] => ADP [cytosol] + H+ [cytosol] + Phosphate [cytosol] + Salmochelin-S4 [periplasm]. Salmochelin S4 transport via ABC system periplasm, encoded by k141_42_41.
- H+ [periplasm] + Shikimate [periplasm] => H+ [cytosol] + Shikimate [cytosol]. Shikimate transport in via proton symport (periplasm), encoded by k141_21_143.
- ATP [cytosol] + H2O [cytosol] + Sulfite [periplasm] => ADP [cytosol] + H+ [cytosol] + Phosphate [cytosol] + Sulfite [cytosol]. Sulfite transport via ABC system (periplasm), encoded by k141_45_177 or (k141_34_99 and k141_3_120).
- Phosphoenolpyruvate [cytosol] + Sucrose [periplasm] => Pyruvate [cytosol] + Sucrose 6-phosphate [cytosol]. Sucrose transport via PEP:Pyr  (periplasm), encoded by k141_10_16 or k141_14_10.
- H+ [periplasm] + Thymine [periplasm] => H+ [cytosol] + Thymine [cytosol]. Thymine transport out via proton antiport  periplasm, encoded by k141_43_71.
- 2 4 6 Trinitrotoluene [periplasm] => 2 4 6 Trinitrotoluene [cytosol]. Trinitrotoluene transport via diffusion  periplasm to cytosol  irreversible, no gene assigned.
- Phosphoenolpyruvate [cytosol] + Trehalose [periplasm] => Pyruvate [cytosol] + Alpha,alpha'-Trehalose 6-phosphate [cytosol]. Trehalose transport via PEP:Pyr PTS (periplasm) (EC 2.7.1.69), encoded by k141_14_10.
- H+ [periplasm] + L-Tryptophan [periplasm] => H+ [cytosol] + L-Tryptophan [cytosol]. L-tryptophan reversible transport via proton symport (periplasm), encoded by k141_42_18.
- H+ [periplasm] + L-Tyrosine [periplasm] => H+ [cytosol] + L-Tyrosine [cytosol]. L-tyrosine reversible transport via proton symport (periplasm), encoded by k141_42_18.
- 4-Hydroxybenzoate [periplasm] + H+ [periplasm] => 4-Hydroxybenzoate [cytosol] + H+ [cytosol]. UHBZ1t LPAREN pp RPAREN, encoded by k141_3_63.
- H+ [periplasm] + Urate [periplasm] => H+ [cytosol] + Urate [cytosol]. Uric acid transporter, encoded by k141_51_42.
- H+ [periplasm] + Uracil [periplasm] => H+ [cytosol] + Uracil [cytosol]. Uracil transport in via proton symport (periplasm), encoded by k141_51_21 or k141_51_42.
- Urea [periplasm] <=> Urea [cytosol]. Urea transport via facilitate diffusion (periplasm), encoded by k141_14_11.
- H+ [periplasm] + Xanthine [periplasm] => H+ [cytosol] + Xanthine [cytosol]. Xanthine transport in via proton symport (periplasm), encoded by k141_51_21 or k141_51_42.
- Xanthine [periplasm] <=> Xanthine [cytosol]. Xanthine reversible transport (periplasm), no gene assigned.
- ATP [cytosol] + H2O [cytosol] + D-Xylose [periplasm] => ADP [cytosol] + H+ [cytosol] + Phosphate [cytosol] + D-Xylose [cytosol]. D-xylose transport via ABC system (periplasm), encoded by (k141_4_18 and k141_4_19) or (k141_4_17 and k141_4_18 and k141_4_19).
- H+ [periplasm] + D-Xylose [periplasm] => H+ [cytosol] + D-Xylose [cytosol]. D-xylose transport in via proton symport (periplasm), encoded by k141_10_17.
- ATP [cytosol] + H2O [cytosol] + (2R,4S)-2-methyl-2,3,3,4-tetrahydroxytetrahydrofuran [periplasm] => ADP [cytosol] + H+ [cytosol] + (2R,4S)-2-methyl-2,3,3,4-tetrahydroxytetrahydrofuran [cytosol] + Phosphate [cytosol]. Autoinducer-2 ABC transporter, encoded by k141_20_116 and k141_21_137.
- (2R,4S)-2-methyl-2,3,3,4-tetrahydroxytetrahydrofuran [cytosol] => (2R,4S)-2-methyl-2,3,3,4-tetrahydroxytetrahydrofuran [periplasm]. Quorum signal AI-2 exporter, no gene assigned.
- Arsenate [periplasm] + H+ [periplasm] => Arsenate [cytosol] + H+ [cytosol]. Arsenate reversible transport via symport (periplasm), encoded by k141_51_27.
- Arsenate [cytosol] + Sodium [periplasm] => Arsenate [periplasm] + Sodium [cytosol]. Arsenate transporter via sodium antiport (periplasm), encoded by k141_43_24.
- ATP [cytosol] + D-Carnitine [periplasm] + H2O [cytosol] => ADP [cytosol] + D-Carnitine [cytosol] + H+ [cytosol] + Phosphate [cytosol]. D-carnitine transport via ABC system (periplasm), encoded by k141_42_10.
- D-Carnitine [cytosol] + L-Carnitine [periplasm] => D-Carnitine [periplasm] + L-Carnitine [cytosol]. L-carnitine/D-carnitine antiporter (periplasm), no gene assigned.
- D-Carnitine [periplasm] + H+ [periplasm] => D-Carnitine [cytosol] + H+ [cytosol]. D-carnitine outward transport (H+ antiport), encoded by k141_20_94.
- ATP [cytosol] + Chromate [periplasm] + H2O [cytosol] => ADP [cytosol] + Chromate [cytosol] + H+ [cytosol] + Phosphate [cytosol]. Chromate transport via ABC system (periplasm), encoded by k141_45_177 or (k141_34_99 and k141_3_120).
- Chromate [cytosol] + H+ [periplasm] => Chromate [periplasm] + H+ [cytosol]. Chromate transport out via proton antiport (cytoplasm to periplasm), no gene assigned.
- ATP [cytosol] + L-Cysteine [cytosol] + H2O [cytosol] => ADP [cytosol] + L-Cysteine [periplasm] + H+ [cytosol] + Phosphate [cytosol]. L-cysteine export via ABC system (cytoplasm to periplasm) (EC 3.6.3.21), encoded by k141_43_103 or (k141_42_42 and k141_43_103) or (k141_43_103 and k141_51_47).
- ATP [cytosol] + L-Cysteine [periplasm] + H2O [cytosol] => ADP [cytosol] + L-Cysteine [cytosol] + H+ [cytosol] + Phosphate [cytosol]. L-cysteine uptake via ABC system (periplasm) (EC 3.6.3.21), encoded by (k141_11_41 and k141_11_43 and k141_11_44) or (k141_11_43 and k141_11_44 and k141_35_5).
- D Arabinose [periplasm] + ATP [cytosol] + H2O [cytosol] => ADP [cytosol] + D Arabinose [cytosol] + H+ [cytosol] + Phosphate [cytosol]. D-arabinose transport via ABC system (periplasm), encoded by k141_4_15 or k141_4_18.
- D Arabinose [cytosol] + H+ [periplasm] => D Arabinose [periplasm] + H+ [cytosol]. D-arabinose transport via proton antiport (periplasm), no gene assigned.
- D Arabinose [periplasm] + H+ [periplasm] => D Arabinose [cytosol] + H+ [cytosol]. D-arabinose transport via proton symport (periplasm), encoded by k141_10_17.
- ATP [cytosol] + Glycine betaine [periplasm] + H2O [cytosol] => ADP [cytosol] + Glycine betaine [cytosol] + H+ [cytosol] + Phosphate [cytosol]. Glycine betaine transport via ABC system (periplasm), encoded by k141_34_99.
- Glycine betaine [cytosol] + H+ [periplasm] => Glycine betaine [periplasm] + H+ [cytosol]. Glycine betaine transport via proton antiport (periplasm), no gene assigned.
- Glycine betaine [periplasm] + H+ [periplasm] => Glycine betaine [cytosol] + H+ [cytosol]. Glycine betaine transport via proton symport (periplasm), encoded by k141_20_94.
- Glycine [periplasm] + H+ [periplasm] => Glycine [cytosol] + H+ [cytosol]. Glycine transport in via proton symport (periplasm), encoded by k141_42_22.
- Glycine [cytosol] <=> Glycine [periplasm]. Glycine transport via facillitated diffusion, encoded by k141_14_11.
- ATP [cytosol] + Reduced glutathione [cytosol] + H2O [cytosol] => ADP [cytosol] + Reduced glutathione [periplasm] + H+ [cytosol] + Phosphate [cytosol]. Glutathione export via ABC system (cytoplasm to periplasm), encoded by k141_42_42 or k141_43_103 or (k141_42_42 and k141_43_103) or (k141_43_103 and k141_51_47).
- ATP [cytosol] + Reduced glutathione [periplasm] + H2O [cytosol] => ADP [cytosol] + Reduced glutathione [cytosol] + H+ [cytosol] + Phosphate [cytosol]. Reduced glutathione via ABC system (periplasm), encoded by (k141_3_101 and k141_3_54 and k141_3_55) or (k141_3_101 and k141_3_54 and k141_3_55 and k141_3_56).
- ATP [cytosol] + H2O [cytosol] + L-Isoleucine [periplasm] => ADP [cytosol] + H+ [cytosol] + L-Isoleucine [cytosol] + Phosphate [cytosol]. L-isoleucine transport via ABC system (periplasm), encoded by (k141_21_136 and k141_21_137) or (k141_11_42 and k141_20_101 and k141_20_103) or (k141_21_134 and k141_21_136 and k141_21_137).
- H+ [periplasm] + L-Isoleucine [cytosol] => H+ [cytosol] + L-Isoleucine [periplasm]. L-isoleucine transport out via proton antiport (periplasm), encoded by k141_10_86.
- H+ [periplasm] + L-Isoleucine [periplasm] => H+ [cytosol] + L-Isoleucine [cytosol]. L-isoleucine reversible transport via proton symport (periplasm), encoded by k141_34_75.
- H+ [periplasm] + Lactose [cytosol] => H+ [cytosol] + Lactose [periplasm]. Lactose transport via proton aniport (periplasm), no gene assigned.
- H+ [periplasm] + Lactose [periplasm] => H+ [cytosol] + Lactose [cytosol]. Lactose transport via proton symport (periplasm), encoded by k141_11_71.
- ATP [cytosol] + H2O [cytosol] + L-Leucine [periplasm] => ADP [cytosol] + H+ [cytosol] + L-Leucine [cytosol] + Phosphate [cytosol]. L-leucine transport via ABC system (periplasm), encoded by (k141_21_136 and k141_21_137) or (k141_11_42 and k141_20_101 and k141_20_103) or (k141_21_134 and k141_21_136 and k141_21_137) or (k141_21_134 and k141_21_135 and k141_21_136 and k141_21_137 and k141_21_139).
- H+ [periplasm] + L-Leucine [cytosol] => H+ [cytosol] + L-Leucine [periplasm]. L-leucine transport out via proton antiport (periplasm), encoded by k141_10_86.
- H+ [periplasm] + L-Leucine [periplasm] => H+ [cytosol] + L-Leucine [cytosol]. L-leucine reversible transport via proton symport (periplasm), encoded by k141_34_75.
- ATP [cytosol] + H2O [cytosol] + L-Methionine [periplasm] => ADP [cytosol] + H+ [cytosol] + L-Methionine [cytosol] + Phosphate [cytosol]. L-methionine transport via ABC system (periplasm), encoded by (k141_36_7 and k141_36_8) or (k141_36_8 and k141_36_9) or (k141_11_42 and k141_20_101 and k141_20_103).
- H+ [periplasm] + L-Methionine [cytosol] => H+ [cytosol] + L-Methionine [periplasm]. L-methionine tranport out via proton antiport (periplasm), encoded by k141_10_86.
- Manganese [cytosol] => Manganese [periplasm]. Manganese transport in via permease (no H+), encoded by k141_14_32.
- H+ [periplasm] + Manganese [periplasm] => H+ [cytosol] + Manganese [cytosol]. Manganese (Mn+2) transport in via proton symport (periplasm), encoded by k141_43_114 or k141_45_80.
- ATP [cytosol] + H2O [cytosol] + Spermidine [periplasm] => ADP [cytosol] + H+ [cytosol] + Phosphate [cytosol] + Spermidine [cytosol]. Spermidine transport via ABC system (periplasm) (EC 3.6.3.31), encoded by k141_21_6 or k141_3_72 or k141_43_13 or k141_45_39 or (k141_35_11 and k141_42_52) or (k141_3_120 and k141_45_39).
- H+ [periplasm] + Spermidine [cytosol] => H+ [cytosol] + Spermidine [periplasm]. Spermidine transport out via proton antiport (periplasm), no gene assigned.
- ATP [cytosol] + H2O [cytosol] + L-Threonine [periplasm] => ADP [cytosol] + H+ [cytosol] + Phosphate [cytosol] + L-Threonine [cytosol]. L-threonine transport via ABC system (periplasm), encoded by k141_21_136 and k141_21_137.
- H+ [periplasm] + L-Threonine [cytosol] => H+ [cytosol] + L-Threonine [periplasm]. L-threonine efflux transport via proton antiport (periplasm), encoded by k141_10_82.
- ATP [cytosol] + H2O [cytosol] + L-Valine [periplasm] => ADP [cytosol] + H+ [cytosol] + Phosphate [cytosol] + L-Valine [cytosol]. L-valine transport via ABC system (periplasm), encoded by (k141_21_136 and k141_21_137) or (k141_11_42 and k141_20_101 and k141_20_103) or (k141_21_134 and k141_21_136 and k141_21_137).
- H+ [periplasm] + L-Valine [cytosol] => H+ [cytosol] + L-Valine [periplasm]. L-valine transport out via proton antiport (periplasm), encoded by k141_10_86.
- H+ [periplasm] + L-Valine [periplasm] => H+ [cytosol] + L-Valine [cytosol]. L-valine reversible transport via proton symport (periplasm), encoded by k141_34_75.